AGORA2 Staphylococcus hominis SK119: Fatty acid synthesis
Organism: Staphylococcus hominis SK119
111 reactions and 10 genes.

reaction | equation | compartment | EC | gene rule | PMID
3OAS2M3: 2-methylpropionyl-ACPmalonyl-[acyl-carrier-protein] C-acyltransferase (decarboxylating) | 2-methylpropionyl-ACP,isobutyryl-ACP + H+ + Malonyl-[acyl-carrier protein] -> 4-methyl-3-oxo-pentanoyl-ACP + acyl carrier protein + CO2 | cytosol | 2.3.1.41 | STAHO0001_RS01065 and STAHO0001_RS01060 | -
3OAR4M5: 4-methyl-3-oxo-pentanoyl-ACPNADP+ oxidoreductase | 4-methyl-3-oxo-pentanoyl-ACP + H+ + NADPH <-> 4-methyl-3-hydroxy-pentanoyl-ACP + NADP+ | cytosol | 1.1.1.100 | STAHO0001_RS04425 or STAHO0001_RS06705 | -
3OAS3M4: 3-methylbutanoyl-ACPmalonyl-[acyl-carrier-protein] C-acyltransferase (decarboxylating) | 3-methylbutanoyl-ACP,isovaleryl-ACP + H+ + Malonyl-[acyl-carrier protein] -> 5-methyl-3-oxo-hexanoyl-ACP + acyl carrier protein + CO2 | cytosol | 2.3.1.41 | STAHO0001_RS01060 and STAHO0001_RS01065 | -
3OAR5M6: 5-methyl-3-oxo-hexanoyl-ACPNADP+ oxidoreductase | 5-methyl-3-oxo-hexanoyl-ACP + H+ + NADPH <-> 5-methyl-3-hydroxy-hexanoyl-ACP + NADP+ | cytosol | 1.1.1.100 | STAHO0001_RS04425 or STAHO0001_RS06705 | -
3HAD5M6: 5-methyl-3-hydroxy-hexanoyl-ACP hydro-lyase | 5-methyl-3-hydroxy-hexanoyl-ACP -> 5-methyl-trans-hex-2-enoyl-ACP + H2O | cytosol | 4.2.1.59 | - | -
EAR5M6x: 5-methyl-trans-hex-2-enoyl-ACPNAD+ oxidoreductase (A-specific) | 5-methyl-trans-hex-2-enoyl-ACP + H+ + NADH -> 5-methyl-hexanoyl-ACP + NAD+ | cytosol | 1.3.1.9 | STAHO0001_RS01170 | -
3OAS5M6: 5-methyl-hexanoyl-ACPmalonyl-[acyl-carrier-protein] C-acyltransferase (decarboxylating) | 5-methyl-hexanoyl-ACP + H+ + Malonyl-[acyl-carrier protein] -> 7-methyl-3-oxo-octanoyl-ACP + acyl carrier protein + CO2 | cytosol | 2.3.1.41 | STAHO0001_RS01060 and STAHO0001_RS01065 | -
3OAR7M8: 7-methyl-3-oxo-octanoyl-ACPNADP+ oxidoreductase | 7-methyl-3-oxo-octanoyl-ACP + H+ + NADPH <-> 7-methyl-3-hydroxy-octanoyl-ACP + NADP+ | cytosol | 1.1.1.100 | STAHO0001_RS04425 or STAHO0001_RS06705 | -
3HAD7M8: 7-methyl-3-hydroxy-octanoyl-ACP hydro-lyase | 7-methyl-3-hydroxy-octanoyl-ACP -> 7-methyl-trans-oct-2-enoyl-ACP + H2O | cytosol | 4.2.1.59 | - | -
EAR7M8x: 7-methyl-trans-oct-2-enoyl-ACPNAD+ oxidoreductase (A-specific) | 7-methyl-trans-oct-2-enoyl-ACP + H+ + NADH -> 7-methyl-octanoyl-ACP + NAD+ | cytosol | 1.3.1.9 | STAHO0001_RS01170 | -
3OAS7M8: 7-methyl-octanoyl-ACPmalonyl-[acyl-carrier-protein] C-acyltransferase (decarboxylating) | 7-methyl-octanoyl-ACP + H+ + Malonyl-[acyl-carrier protein] -> 9-methyl-3-oxo-decanoyl-ACP + acyl carrier protein + CO2 | cytosol | 2.3.1.41 | STAHO0001_RS01060 and STAHO0001_RS01065 | -
3OAR9M10: 9-methyl-3-oxo-decanoyl-ACPNADP+ oxidoreductase | 9-methyl-3-oxo-decanoyl-ACP + H+ + NADPH <-> 9-methyl-3-hydroxy-decanoyl-ACP + NADP+ | cytosol | 1.1.1.100 | STAHO0001_RS04425 or STAHO0001_RS06705 | -
3HAD9M10: 9-methyl-3-hydroxy-decanoyl-ACP hydro-lyase | 9-methyl-3-hydroxy-decanoyl-ACP -> 9-methyl-trans-dec-2-enoyl-ACP + H2O | cytosol | 4.2.1.59 | - | -
EAR9M10x: 9-methyl-trans-dec-2-enoyl-ACPNAD+ oxidoreductase (A-specific) | 9-methyl-trans-dec-2-enoyl-ACP + H+ + NADH -> 9-methyl-decanoyl-ACP + NAD+ | cytosol | 1.3.1.9 | STAHO0001_RS01170 | -
3OAS9M10: 9-methyl-decanoyl-ACPmalonyl-[acyl-carrier-protein] C-acyltransferase (decarboxylating) | 9-methyl-decanoyl-ACP + H+ + Malonyl-[acyl-carrier protein] -> 11-methyl-3-oxo-dodecanoyl-ACP + acyl carrier protein + CO2 | cytosol | 2.3.1.41 | STAHO0001_RS01060 and STAHO0001_RS01065 | -
3OAR11M12: 11-methyl-3-oxo-dodecanoyl-ACPNADP+ oxidoreductase | 11-methyl-3-oxo-dodecanoyl-ACP + H+ + NADPH <-> 11-methyl-3-hydroxy-dodecanoyl-ACP + NADP+ | cytosol | 1.1.1.100 | STAHO0001_RS04425 or STAHO0001_RS06705 | -
3HAD11M12: 11-methyl-3-hydroxy-dodecanoyl-ACP hydro-lyase | 11-methyl-3-hydroxy-dodecanoyl-ACP -> 11-methyl-trans-dodec-2-enoyl-ACP + H2O | cytosol | 4.2.1.59 | - | -
EAR11M12x: 11-methyl-trans-dodec-2-enoyl-ACPNAD+ oxidoreductase (A-specific) | 11-methyl-trans-dodec-2-enoyl-ACP + H+ + NADH -> 11-methyl-dodecanoyl-ACP + NAD+ | cytosol | 1.3.1.9 | STAHO0001_RS01170 | -
3OAS11M12: 11-methyl-dodecanoyl-ACPmalonyl-[acyl-carrier-protein] C-acyltransferase (decarboxylating) | 11-methyl-dodecanoyl-ACP + H+ + Malonyl-[acyl-carrier protein] -> 13-methyl-3-oxo-tetra-decanoyl-ACP + acyl carrier protein + CO2 | cytosol | 2.3.1.41 | STAHO0001_RS01060 and STAHO0001_RS01065 | -
3OAR13M14: 13-methyl-3-oxo-tetra-decanoyl-ACPNADP+ oxidoreductase | 13-methyl-3-oxo-tetra-decanoyl-ACP + H+ + NADPH <-> 13-methyl-3-hydroxy-tetra-decanoyl-ACP + NADP+ | cytosol | 1.1.1.100 | STAHO0001_RS06705 or STAHO0001_RS04425 | -
3HAD13M14: 13-methyl-3-hydroxy-tetra-decanoyl-ACP hydro-lyase | 13-methyl-3-hydroxy-tetra-decanoyl-ACP -> 13-methyl-trans-tetra-dec-2-enoyl-ACP + H2O | cytosol | 4.2.1.59 | - | -
EAR13M14x: 13-methyl-trans-tetra-dec-2-enoyl-ACPNAD+ oxidoreductase (A-specific) | 13-methyl-trans-tetra-dec-2-enoyl-ACP + H+ + NADH -> 13-methyl-tetra-decanoyl-ACP + NAD+ | cytosol | 1.3.1.9 | STAHO0001_RS01170 | -
3OAS13M14: 13-methyl-tetra-decanoyl-ACPmalonyl-[acyl-carrier-protein] C-acyltransferase (decarboxylating) | 13-methyl-tetra-decanoyl-ACP + H+ + Malonyl-[acyl-carrier protein] -> 15-methyl-3-oxo-hexa-decanoyl-ACP + acyl carrier protein + CO2 | cytosol | 2.3.1.41 | STAHO0001_RS01065 and STAHO0001_RS01060 | -
3OAR15M16: 15-methyl-3-oxo-hexa-decanoyl-ACPNADP+ oxidoreductase | 15-methyl-3-oxo-hexa-decanoyl-ACP + H+ + NADPH <-> 15-methyl-3-hydroxy-hexa-decanoyl-ACP + NADP+ | cytosol | 1.1.1.100 | STAHO0001_RS06705 or STAHO0001_RS04425 | -
3HAD15M16: 15-methyl-3-hydroxy-hexa-decanoyl-ACP hydro-lyase | 15-methyl-3-hydroxy-hexa-decanoyl-ACP -> 15-methyl-trans-hexa-dec-2-enoyl-ACP + H2O | cytosol | 4.2.1.59 | - | -
EAR15M16x: 15-methyl-trans-hexa-dec-2-enoyl-ACPNAD+ oxidoreductase (A-specific) | 15-methyl-trans-hexa-dec-2-enoyl-ACP + H+ + NADH -> 15-methyl-hexa-decanoyl-ACP + NAD+ | cytosol | 1.3.1.9 | STAHO0001_RS01170 | -
3OAS4M3O6: 4-methyl-3-oxo-hexanoyl-ACPmalonyl-[acyl-carrier-protein] C-acyltransferase (decarboxylating) | 2-methylbutanoyl-ACP,2-methylbutyryl-ACP + H+ + Malonyl-[acyl-carrier protein] -> 4-methyl-3-oxo-hexanoyl-ACP + acyl carrier protein + CO2 | cytosol | 2.3.1.41 | STAHO0001_RS01060 and STAHO0001_RS01065 | -
3OAR4M6: 4-methyl-3-oxo-hexanoyl-ACPNADP+ oxidoreductase | 4-methyl-3-oxo-hexanoyl-ACP + H+ + NADPH <-> 4-methyl-3-hydroxy-hexanoyl-ACP + NADP+ | cytosol | 1.1.1.100 | STAHO0001_RS06705 or STAHO0001_RS04425 | -
3HAD4M6: 4-methyl-3-hydroxy-hexanoyl-ACP hydro-lyase | 4-methyl-3-hydroxy-hexanoyl-ACP -> 4-methyl-trans-hex-2-enoyl-ACP + H2O | cytosol | 4.2.1.59 | - | -
EAR4M6x: 4-methyl-trans-hex-2-enoyl-ACPNAD+ oxidoreductase (A-specific) | 4-methyl-trans-hex-2-enoyl-ACP + H+ + NADH -> 4-methyl-hexanoyl-ACP + NAD+ | cytosol | 1.3.1.9 | STAHO0001_RS01170 | -
3OAS4M6: 4-methyl-hexanoyl-ACPmalonyl-[acyl-carrier-protein] C-acyltransferase (decarboxylating) | 4-methyl-hexanoyl-ACP + H+ + Malonyl-[acyl-carrier protein] -> 6-methyl-3-oxo-octanoyl-ACP + acyl carrier protein + CO2 | cytosol | 2.3.1.41 | STAHO0001_RS01065 and STAHO0001_RS01060 | -
3OAR6M8: 6-methyl-3-oxo-octanoyl-ACPNADP+ oxidoreductase | 6-methyl-3-oxo-octanoyl-ACP + H+ + NADPH <-> 6-methyl-3-hydroxy-octanoyl-ACP + NADP+ | cytosol | 1.1.1.100 | STAHO0001_RS04425 or STAHO0001_RS06705 | -
3HAD6M8: 6-methyl-3-hydroxy-octanoyl-ACP hydro-lyase | 6-methyl-3-hydroxy-octanoyl-ACP -> 6-methyl-trans-oct-2-enoyl-ACP + H2O | cytosol | 4.2.1.59 | - | -
EAR6M8x: 6-methyl-trans-oct-2-enoyl-ACPNAD+ oxidoreductase (A-specific) | 6-methyl-trans-oct-2-enoyl-ACP + H+ + NADH -> 6-methyl-octanoyl-ACP + NAD+ | cytosol | 1.3.1.9 | STAHO0001_RS01170 | -
3OAS6M8: 6-methyl-octanoyl-ACPmalonyl-[acyl-carrier-protein] C-acyltransferase (decarboxylating) | 6-methyl-octanoyl-ACP + H+ + Malonyl-[acyl-carrier protein] -> 8-methyl-3-oxo-decanoyl-ACP + acyl carrier protein + CO2 | cytosol | 2.3.1.41 | STAHO0001_RS01060 and STAHO0001_RS01065 | -
3OAR8M10: 8-methyl-3-oxo-decanoyl-ACPNADP+ oxidoreductase | 8-methyl-3-oxo-decanoyl-ACP + H+ + NADPH <-> 8-methyl-3-hydroxy-decanoyl-ACP + NADP+ | cytosol | 1.1.1.100 | STAHO0001_RS04425 or STAHO0001_RS06705 | -
3HAD8M10: 8-methyl-3-hydroxy-decanoyl-ACP hydro-lyase | 8-methyl-3-hydroxy-decanoyl-ACP -> 8-methyl-trans-dec-2-enoyl-ACP + H2O | cytosol | 4.2.1.59 | - | -
EAR8M10x: 8-methyl-trans-dec-2-enoyl-ACPNAD+ oxidoreductase (A-specific) | 8-methyl-trans-dec-2-enoyl-ACP + H+ + NADH -> 8-methyl-decanoyl-ACP + NAD+ | cytosol | 1.3.1.9 | STAHO0001_RS01170 | -
3OAS8M10: 8-methyl-decanoyl-ACPmalonyl-[acyl-carrier-protein] C-acyltransferase (decarboxylating) | 8-methyl-decanoyl-ACP + H+ + Malonyl-[acyl-carrier protein] -> 10-methyl-3-oxo-dodecanoyl-ACP + acyl carrier protein + CO2 | cytosol | 2.3.1.41 | STAHO0001_RS01060 and STAHO0001_RS01065 | -
3OAR10M12: 10-methyl-3-oxo-dodecanoyl-ACPNADP+ oxidoreductase | 10-methyl-3-oxo-dodecanoyl-ACP + H+ + NADPH <-> 10-methyl-3-hydroxy-dodecanoyl-ACP + NADP+ | cytosol | 1.1.1.100 | STAHO0001_RS04425 or STAHO0001_RS06705 | -
3HAD10M12: 10-methyl-3-hydroxy-dodecanoyl-ACP hydro-lyase | 10-methyl-3-hydroxy-dodecanoyl-ACP -> 10-methyl-trans-dodec-2-enoyl-ACP + H2O | cytosol | 4.2.1.59 | - | -
EAR10M12x: 10-methyl-trans-dodec-2-enoyl-ACPNAD+ oxidoreductase (A-specific) | 10-methyl-trans-dodec-2-enoyl-ACP + H+ + NADH -> 10-methyl-dodecanoyl-ACP + NAD+ | cytosol | 1.3.1.9 | STAHO0001_RS01170 | -
3OAS10M12: 10-methyl-dodecanoyl-ACPmalonyl-[acyl-carrier-protein] C-acyltransferase (decarboxylating) | 10-methyl-dodecanoyl-ACP + H+ + Malonyl-[acyl-carrier protein] -> 12-methyl-3-oxo-tetra-decanoyl-ACP + acyl carrier protein + CO2 | cytosol | 2.3.1.41 | STAHO0001_RS01060 and STAHO0001_RS01065 | -
3OAR12M14: 12-methyl-3-oxo-tetra-decanoyl-ACPNADP+ oxidoreductase | 12-methyl-3-oxo-tetra-decanoyl-ACP + H+ + NADPH <-> 12-methyl-3-hydroxy-tetra-decanoyl-ACP + NADP+ | cytosol | 1.1.1.100 | STAHO0001_RS06705 or STAHO0001_RS04425 | -
3HAD12M14: 12-methyl-3-hydroxy-tetra-decanoyl-ACP hydro-lyase | 12-methyl-3-hydroxy-tetra-decanoyl-ACP -> 12-methyl-trans-tetra-dec-2-enoyl-ACP + H2O | cytosol | 4.2.1.59 | - | -
EAR12M14x: 12-methyl-trans-tetra-dec-2-enoyl-ACPNAD+ oxidoreductase (A-specific) | 12-methyl-trans-tetra-dec-2-enoyl-ACP + H+ + NADH -> 12-methyl-tetra-decanoyl-ACP + NAD+ | cytosol | 1.3.1.9 | STAHO0001_RS01170 | -
3OAS12M14: 12-methyl-tetra-decanoyl-ACPmalonyl-[acyl-carrier-protein] C-acyltransferase (decarboxylating) | 12-methyl-tetra-decanoyl-ACP + H+ + Malonyl-[acyl-carrier protein] -> 14-methyl-3-oxo-hexa-decanoyl-ACP + acyl carrier protein + CO2 | cytosol | 2.3.1.41 | STAHO0001_RS01065 and STAHO0001_RS01060 | -
3OAR14M16: 14-methyl-3-oxo-hexa-decanoyl-ACPNADP+ oxidoreductase | 14-methyl-3-oxo-hexa-decanoyl-ACP + H+ + NADPH <-> 14-methyl-3-hydroxy-hexa-decanoyl-ACP + NADP+ | cytosol | 1.1.1.100 | STAHO0001_RS06705 or STAHO0001_RS04425 | -
3HAD14M16: 14-methyl-3-hydroxy-hexa-decanoyl-ACP hydro-lyase | 14-methyl-3-hydroxy-hexa-decanoyl-ACP -> 14-methyl-trans-hexa-dec-2-enoyl-ACP + H2O | cytosol | 4.2.1.59 | - | -
EAR14M16x: 14-methyl-trans-hexa-dec-2-enoyl-ACPNAD+ oxidoreductase (A-specific) | 14-methyl-trans-hexa-dec-2-enoyl-ACP + H+ + NADH -> 14-methyl-hexa-decanoyl-ACP + NAD+ | cytosol | 1.3.1.9 | STAHO0001_RS01170 | -
EAR100x: enoyl-[acyl-carrier-protein] reductase (NADH) (n-C10:0) | H+ + NADH + trans-Dec-2-enoyl-[acyl-carrier protein] -> Decanoyl-ACP (n-C10:0ACP) + NAD+ | cytosol | 1.3.1.9 | STAHO0001_RS01170 | -
3OAS120: 3-oxoacyl-[acyl-carrier-protein] synthase (n-C12:0) | Decanoyl-ACP (n-C10:0ACP) + H+ + Malonyl-[acyl-carrier protein] -> 3-Oxododecanoyl-[acyl-carrier protein] + acyl carrier protein + CO2 | cytosol | 2.3.1.41 | STAHO0001_RS01060 and STAHO0001_RS01065 | -
3OAR120: 3-oxoacyl-[acyl-carrier-protein] reductase (n-C12:0) | 3-Oxododecanoyl-[acyl-carrier protein] + H+ + NADPH <-> (R)-3-Hydroxydodecanoyl-[acyl-carrier protein] + NADP+ | cytosol | 1.1.1.100 | STAHO0001_RS04425 or STAHO0001_RS06705 | -
EAR10M11x: 10-methyl-trans-undec-2-enoyl-ACPNAD+ oxidoreductase (A-specific) | 10-methyl-trans-undec-2-enoyl-ACP + H+ + NADH -> 10-methyl-undecanoyl-ACP + NAD+ | cytosol | 1.3.1.9 | STAHO0001_RS01170 | -
3OAS10M11: 10-methyl-undecanoyl-ACPmalonyl-[acyl-carrier-protein] C-acyltransferase (decarboxylating) | 10-methyl-undecanoyl-ACP + H+ + Malonyl-[acyl-carrier protein] -> 12-methyl-3-oxo-tridecanoyl-ACP + acyl carrier protein + CO2 | cytosol | 2.3.1.41 | STAHO0001_RS01060 and STAHO0001_RS01065 | -
3OAR12M13: 12-methyl-3-oxo-tridecanoyl-ACPNADP+ oxidoreductase | 12-methyl-3-oxo-tridecanoyl-ACP + H+ + NADPH <-> 12-methyl-3-hydroxy-tridecanoyl-ACP + NADP+ | cytosol | 1.1.1.100 | STAHO0001_RS04425 or STAHO0001_RS06705 | -
EAR120x: enoyl-[acyl-carrier-protein] reductase (NADH) (n-C12:0) | H+ + NADH + trans-Dodec-2-enoyl-[acyl-carrier protein] -> Dodecanoyl-ACP (n-C12:0ACP) + NAD+ | cytosol | 1.3.1.9 | STAHO0001_RS01170 | -
3OAS140: 3-oxoacyl-[acyl-carrier-protein] synthase (n-C14:0) | Dodecanoyl-ACP (n-C12:0ACP) + H+ + Malonyl-[acyl-carrier protein] -> 3-Oxotetradecanoyl-[acyl-carrier protein] + acyl carrier protein + CO2 | cytosol | 2.3.1.41 | STAHO0001_RS01060 and STAHO0001_RS01065 | -
3OAR140: 3-oxoacyl-[acyl-carrier-protein] reductase (n-C14:0) | 3-Oxotetradecanoyl-[acyl-carrier protein] + H+ + NADPH <-> (R)-3-Hydroxytetradecanoyl-[acyl-carrier protein] + NADP+ | cytosol | 1.1.1.100 | STAHO0001_RS04425 or STAHO0001_RS06705 | -
EAR12M13x: 12-methyl-trans-tridec-2-enoyl-ACPNAD+ oxidoreductase (A-specific) | 12-methyl-trans-tridec-2-enoyl-ACP + H+ + NADH -> 12-methyl-tridecanoyl-ACP + NAD+ | cytosol | 1.3.1.9 | STAHO0001_RS01170 | -
3OAS12M13: 12-methyl-tridecanoyl-ACPmalonyl-[acyl-carrier-protein] C-acyltransferase (decarboxylating) | 12-methyl-tridecanoyl-ACP + H+ + Malonyl-[acyl-carrier protein] -> 14-methyl-3-oxo-pentadecanoyl-ACP + acyl carrier protein + CO2 | cytosol | 2.3.1.41 | STAHO0001_RS01060 and STAHO0001_RS01065 | -
3OAR14M15: 14-methyl-3-oxo-pentadecanoyl-ACPNADP+ oxidoreductase | 14-methyl-3-oxo-pentadecanoyl-ACP + H+ + NADPH <-> 14-methyl-3-hydroxy-pentadecanoyl-ACP + NADP+ | cytosol | 1.1.1.100 | STAHO0001_RS06705 or STAHO0001_RS04425 | -
EAR140x: enoyl-[acyl-carrier-protein] reductase (NADH) (n-C14:0) | H+ + NADH + trans-Tetradec-2-enoyl-[acyl-carrier protein] -> Myristoyl-ACP (n-C14:0ACP) + NAD+ | cytosol | 1.3.1.9 | STAHO0001_RS01170 | -
3OAS160: 3-oxoacyl-[acyl-carrier-protein] synthase (n-C16:0) | H+ + Malonyl-[acyl-carrier protein] + Myristoyl-ACP (n-C14:0ACP) -> 3-Oxohexadecanoyl-[acyl-carrier protein] + acyl carrier protein + CO2 | cytosol | 2.3.1.41 | STAHO0001_RS01065 and STAHO0001_RS01060 | -
3OAR160: 3-oxoacyl-[acyl-carrier-protein] reductase (n-C16:0) | 3-Oxohexadecanoyl-[acyl-carrier protein] + H+ + NADPH <-> R-3-hydroxypalmitoyl-[acyl-carrier protein] + NADP+ | cytosol | 1.1.1.100 | STAHO0001_RS06705 or STAHO0001_RS04425 | -
EAR14M15x: 14-methyl-trans-pentadec-2-enoyl-ACPNAD+ oxidoreductase (A-specific) | 14-methyl-trans-pentadec-2-enoyl-ACP + H+ + NADH -> 14-methyl-pentadecanoyl-ACP + NAD+ | cytosol | 1.3.1.9 | STAHO0001_RS01170 | -
EAR160x: enoyl-[acyl-carrier-protein] reductase (NADH) (n-C16:0) | H+ + NADH + trans-Hexadec-2-enoyl-[acyl-carrier protein] -> NAD+ + Palmitoyl-ACP (n-C16:0ACP) | cytosol | 1.3.1.9 | STAHO0001_RS01170 | -
3OAS180: 3-oxoacyl-[acyl-carrier-protein] synthase (n-C18:0) | H+ + Malonyl-[acyl-carrier protein] + Palmitoyl-ACP (n-C16:0ACP) -> 3-Oxooctadecanoyl-[acyl-carrier protein] + acyl carrier protein + CO2 | cytosol | 2.3.1.41 | STAHO0001_RS01065 and STAHO0001_RS01060 | -
3OAR180: 3-oxoacyl-[acyl-carrier-protein] reductase (n-C18:0) | 3-Oxooctadecanoyl-[acyl-carrier protein] + H+ + NADPH <-> (R)-3-Hydroxyoctadecanoyl-[acyl-carrier protein] + NADP+ | cytosol | 1.1.1.100 | STAHO0001_RS06705 or STAHO0001_RS04425 | -
EAR180x: enoyl-[acyl-carrier-protein] reductase (NADH) (n-C18:0) | H+ + NADH + trans-octadec-2-enoyl-[acyl-carrier protein] -> NAD+ + Octadecanoyl-ACP (n-C18:0ACP) | cytosol | 1.3.1.9 | STAHO0001_RS01170 | -
EAR40x: enoyl-[acyl-carrier-protein] reductase (NADH) (n-C4:0) | But-2-enoyl-[acyl-carrier protein] + H+ + NADH -> Butyryl-ACP (n-C4:0ACP) + NAD+ | cytosol | 1.3.1.9 | STAHO0001_RS01170 | -
3OAS60: 3-oxoacyl-[acyl-carrier-protein] synthase (n-C6:0) | Butyryl-ACP (n-C4:0ACP) + H+ + Malonyl-[acyl-carrier protein] -> 3-Oxohexanoyl-[acyl-carrier protein] + acyl carrier protein + CO2 | cytosol | 2.3.1.41 | STAHO0001_RS01065 and STAHO0001_RS01060 | -
3OAR60: 3-oxoacyl-[acyl-carrier-protein] reductase (n-C6:0) | 3-Oxohexanoyl-[acyl-carrier protein] + H+ + NADPH <-> (R)-3-Hydroxyhexanoyl-[acyl-carrier protein] + NADP+ | cytosol | 1.1.1.100 | STAHO0001_RS04425 or STAHO0001_RS06705 | -
EAR4M5x: 4-methyl-trans-pent-2-enoyl-ACPNAD+ oxidoreductase (A-specific) | 4-methyl-trans-pent-2-enoyl-ACP + H+ + NADH -> 4-methyl-pentanoyl-ACP + NAD+ | cytosol | 1.3.1.9 | STAHO0001_RS01170 | -
3OAS4M5: 4-methyl-pentanoyl-ACPmalonyl-[acyl-carrier-protein] C-acyltransferase (decarboxylating) | 4-methyl-pentanoyl-ACP + H+ + Malonyl-[acyl-carrier protein] -> 6-methyl-3-oxo-heptanoyl-ACP + acyl carrier protein + CO2 | cytosol | 2.3.1.41 | STAHO0001_RS01060 and STAHO0001_RS01065 | -
3OAR6M7: 6-methyl-3-oxo-heptanoyl-ACPNADP+ oxidoreductase | 6-methyl-3-oxo-heptanoyl-ACP + H+ + NADPH <-> 6-methyl-3-hydroxy-heptanoyl-ACP + NADP+ | cytosol | 1.1.1.100 | STAHO0001_RS06705 or STAHO0001_RS04425 | -
EAR60x: enoyl-[acyl-carrier-protein] reductase (NADH) (n-C6:0) | H+ + NADH + trans-Hex-2-enoyl-[acyl-carrier protein] -> Hexanoyl-ACP (n-C6:0ACP) + NAD+ | cytosol | 1.3.1.9 | STAHO0001_RS01170 | -
3OAS80: 3-oxoacyl-[acyl-carrier-protein] synthase (n-C8:0) | H+ + Hexanoyl-ACP (n-C6:0ACP) + Malonyl-[acyl-carrier protein] -> 3-Oxooctanoyl-[acyl-carrier protein] + acyl carrier protein + CO2 | cytosol | 2.3.1.41 | STAHO0001_RS01060 and STAHO0001_RS01065 | -
3OAR80: 3-oxoacyl-[acyl-carrier-protein] reductase (n-C8:0) | 3-Oxooctanoyl-[acyl-carrier protein] + H+ + NADPH <-> (R)-3-Hydroxyoctanoyl-[acyl-carrier protein] + NADP+ | cytosol | 1.1.1.100 | STAHO0001_RS06705 or STAHO0001_RS04425 | -
EAR6M7x: 6-methyl-trans-hept-2-enoyl-ACPNAD+ oxidoreductase (A-specific) | 6-methyl-trans-hept-2-enoyl-ACP + H+ + NADH -> 6-methyl-heptanoyl-ACP + NAD+ | cytosol | 1.3.1.9 | STAHO0001_RS01170 | -
3OAS6M7: 6-methyl-heptanoyl-ACPmalonyl-[acyl-carrier-protein] C-acyltransferase (decarboxylating) | 6-methyl-heptanoyl-ACP + H+ + Malonyl-[acyl-carrier protein] -> 8-methyl-3-oxo-nonanoyl-ACP + acyl carrier protein + CO2 | cytosol | 2.3.1.41 | STAHO0001_RS01065 and STAHO0001_RS01060 | -
3OAR8M9: 8-methyl-3-oxo-nonanoyl-ACPNADP+ oxidoreductase | 8-methyl-3-oxo-nonanoyl-ACP + H+ + NADPH <-> 8-methyl-3-hydroxy-nonanoyl-ACP + NADP+ | cytosol | 1.1.1.100 | STAHO0001_RS04425 or STAHO0001_RS06705 | -
EAR80x: enoyl-[acyl-carrier-protein] reductase (NADH) (n-C8:0) | H+ + NADH + trans-Oct-2-enoyl-[acyl-carrier protein] -> NAD+ + Octanoyl-ACP (n-C8:0ACP) | cytosol | 1.3.1.9 | STAHO0001_RS01170 | -
3OAS100: 3-oxoacyl-[acyl-carrier-protein] synthase (n-C10:0) | H+ + Malonyl-[acyl-carrier protein] + Octanoyl-ACP (n-C8:0ACP) -> 3-Oxodecanoyl-[acyl-carrier protein] + acyl carrier protein + CO2 | cytosol | 2.3.1.41 | STAHO0001_RS01065 and STAHO0001_RS01060 | -
3OAR100: 3-oxoacyl-[acyl-carrier-protein] reductase (n-C10:0) | 3-Oxodecanoyl-[acyl-carrier protein] + H+ + NADPH <-> (R)-3-Hydroxydecanoyl-[acyl-carrier protein] + NADP+ | cytosol | 1.1.1.100 | STAHO0001_RS06705 or STAHO0001_RS04425 | -
EAR8M9x: 8-methyl-trans-non-2-enoyl-ACPNAD+ oxidoreductase (A-specific) | 8-methyl-trans-non-2-enoyl-ACP + H+ + NADH -> 8-methyl-nonanoyl-ACP + NAD+ | cytosol | 1.3.1.9 | STAHO0001_RS01170 | -
3OAS8M9: 8-methyl-nonanoyl-ACPmalonyl-[acyl-carrier-protein] C-acyltransferase (decarboxylating) | 8-methyl-nonanoyl-ACP + H+ + Malonyl-[acyl-carrier protein] -> 10-methyl-3-oxo-undecanoyl-ACP + acyl carrier protein + CO2 | cytosol | 2.3.1.41 | STAHO0001_RS01065 and STAHO0001_RS01060 | -
3OAR10M11: 10-methyl-3-oxo-undecanoyl-ACPNADP+ oxidoreductase | 10-methyl-3-oxo-undecanoyl-ACP + H+ + NADPH <-> 10-methyl-3-hydroxy-undecanoyl-ACP + NADP+ | cytosol | 1.1.1.100 | STAHO0001_RS04425 or STAHO0001_RS06705 | -
FACOAL140i: Fatty-Acid- Coenzyme A Ligase (Tetradecanoate) | ATP + CoA + tetradecanoate (n-C14:0) -> AMP + Diphosphate + Tetradecanoyl-CoA (n-C14:0CoA) | cytosol | 6.2.1.3 | STAHO0001_RS04745 or WP_002448910.1 | -
FACOAL160i: C160 Fatty Acid Activation | ATP + CoA + Hexadecanoate (n-C16:0) -> AMP + Palmitoyl-CoA (n-C16:0CoA) + Diphosphate | cytosol | 6.2.1.3 | STAHO0001_RS04745 or WP_002448910.1 | -
FACOAL161: Fatty-Acid- Coenzyme A Ligase (Hexadecenoate) | ATP + CoA + Hexadecenoate (n-C16:1) <-> AMP + Hexadecenoyl-CoA (n-C16:1CoA) + Diphosphate | cytosol | - | WP_002448910.1 or STAHO0001_RS04745 | -
FACOAL180i: C180 Fatty Acid Activation | ATP + CoA + octadecanoate (n-C18:0) -> AMP + Diphosphate + Stearoyl-CoA (n-C18:0CoA) | cytosol | 6.2.1.3 | STAHO0001_RS04745 or WP_002448910.1 | -
FACOAL181i: C181 Fatty Acid Activation | ATP + CoA + octadecenoate (n-C18:1) -> AMP + Octadecenoyl-CoA (n-C18:1CoA) + Diphosphate | cytosol | 6.2.1.3 | STAHO0001_RS04745 or WP_002448910.1 | -
FACOALAI15: fatty-acid--CoA ligase (ANTEISO15) | ATP + CoA + Fatty acid (Anteiso-C15:0) <-> fa4coa,Anteiso-C15:0 CoA Anteisopentadecanoyl-CoA + AMP + Diphosphate | cytosol | 6.2.1.3 | WP_002448910.1 or STAHO0001_RS04745 | -
FACOALAI17: fatty-acid--CoA ligase (ANTEISO17) | ATP + CoA + Fatty acid (Anteiso-C17:0) <-> fa12coa,Anteiso-C17:0 CoA Anteisoheptadecanoyl-CoA + AMP + Diphosphate | cytosol | 6.2.1.3 | WP_002448910.1 or STAHO0001_RS04745 | -
FACOALI14: fatty-acid--CoA ligase (ISO14) | ATP + CoA + Fatty acid (Iso-C14:0) <-> AMP + fa1coa,Iso-C14:0 CoA Isotetradecanoyl-CoA + Diphosphate | cytosol | 6.2.1.3 | STAHO0001_RS04745 or WP_002448910.1 | -
FACOALI15: fatty-acid--CoA ligase (ISO15) | ATP + CoA + Fatty acid (Iso-C15:0) <-> AMP + fa3coa,Iso-C15:0 CoA Isopentadecanoyl-CoA + Diphosphate | cytosol | 6.2.1.3 | STAHO0001_RS04745 or WP_002448910.1 | -
FACOALI16: fatty-acid--CoA ligase (ISO16) | ATP + CoA + Fatty acid (iso-C16:0) <-> AMP + fa6coa,Iso-C16:0 CoA Isohexadecanoyl-CoA + Diphosphate | cytosol | 6.2.1.3 | STAHO0001_RS04745 or WP_002448910.1 | -
FACOALI17: fatty-acid--CoA ligase (ISO17) | ATP + CoA + Fatty acid (Iso-C17:0) <-> AMP + fa11coa, Iso-C17:0 CoA Isoheptadecanoyl-CoA + Diphosphate | cytosol | 6.2.1.3 | STAHO0001_RS04745 or WP_002448910.1 | -
HACD1: 3-hydroxyacyl-CoA dehydrogenase (acetoacetyl-CoA) | Acetoacetyl-CoA + H+ + NADH <-> (S)-3-hydroxybutanoyl-CoA(4-) + NAD+ | cytosol | 1.1.1.35 | ((WP_002448563.1 or STAHO0001_RS02680) and unknown gene) or (STAHO0001_RS02680 or WP_002448563.1) | -
HACD2: 3-hydroxyacyl-CoA dehydrogenase (3-oxohexanoyl-CoA) | 3-Oxohexanoyl-CoA + H+ + NADH <-> (S)-3-Hydroxyhexanoyl-CoA + NAD+ | cytosol | 1.1.1.35 | ((STAHO0001_RS02680 or WP_002448563.1) and unknown gene) or (WP_002448563.1 or STAHO0001_RS02680) | -
HACD3: 3-hydroxyacyl-CoA dehydrogenase (3-oxooctanoyl-CoA) | 3-Oxooctanoyl-CoA + H+ + NADH <-> (S)-3-Hydroxyoctanoyl-CoA + NAD+ | cytosol | 1.1.1.35 | (unknown gene and (WP_002448563.1 or STAHO0001_RS02680)) or (STAHO0001_RS02680 or WP_002448563.1) | -
HACD4: 3-hydroxyacyl-CoA dehydrogenase (3-oxodecanoyl-CoA) | 3-Oxodecanoyl-CoA + H+ + NADH <-> (S)-3-Hydroxydecanoyl-CoA + NAD+ | cytosol | 1.1.1.35 | (unknown gene and (STAHO0001_RS02680 or WP_002448563.1)) or (STAHO0001_RS02680 or WP_002448563.1) | -
HACD5: 3-hydroxyacyl-CoA dehydrogenase (3-oxododecanoyl-CoA) | 3-Oxododecanoyl-CoA + H+ + NADH <-> (S)-3-Hydroxydodecanoyl-CoA + NAD+ | cytosol | 1.1.1.35 | ((WP_002448563.1 or STAHO0001_RS02680) and unknown gene) or (WP_002448563.1 or STAHO0001_RS02680) | -
HACD6: 3-hydroxyacyl-CoA dehydrogenase (3-oxotetradecanoyl-CoA) | 3-Oxotetradecanoyl-CoA + H+ + NADH <-> (S)-3-Hydroxytetradecanoyl-CoA + NAD+ | cytosol | 1.1.1.35 | (unknown gene and (STAHO0001_RS02680 or WP_002448563.1)) or (WP_002448563.1 or STAHO0001_RS02680) | -
HACD7: 3-hydroxyacyl-CoA dehydrogenase (3-oxohexadecanoyl-CoA) | 3-oxopalmitoyl-CoA(4-) + H+ + NADH <-> (S)-3-Hydroxyhexadecanoyl-CoA + NAD+ | cytosol | 1.1.1.35 | (unknown gene and (STAHO0001_RS02680 or WP_002448563.1)) or (WP_002448563.1 or STAHO0001_RS02680) | -
HACD9: 3-hydroxyacyl-CoA dehydrogenase (2-Methylacetoacetyl-CoA) | (2S,3S)-3-hydroxy-2-methylbutanoyl-CoA(4-) + NAD+ <-> 2-methylacetoacetyl-CoA(4-) + H+ + NADH | cytosol | 1.1.1.35 | (unknown gene and (STAHO0001_RS02680 or WP_002448563.1)) or (WP_002448563.1 or STAHO0001_RS02680) | -
HADPCOADH3: 3-hydroxyadipyl-CoA dehydrogenase (NADH) | (3S)-3-Hydroxyadipyl-CoA + NAD+ -> H+ + NADH + 3-Oxoadipyl-CoA | cytosol | 1.1.1.35 | (unknown gene and (WP_002448563.1 or STAHO0001_RS02680)) or (STAHO0001_RS02680 or WP_002448563.1) | -
KAS14: beta-ketoacyl-ACP synthase | Acetyl-ACP + H+ + Malonyl-[acyl-carrier protein] -> acyl carrier protein + Acetoacetyl-ACP + CO2 | cytosol | 2.3.1.41 | STAHO0001_RS01060 and STAHO0001_RS01065 | -
3OAR40: 3-oxoacyl-[acyl-carrier-protein] reductase (n-C4:0) | Acetoacetyl-ACP + H+ + NADPH <-> (3R)-3-Hydroxyacyl-[acyl-carrier protein] + NADP+ | cytosol | 1.1.1.100 | STAHO0001_RS04425 or STAHO0001_RS06705 | -
RE0577C: Palmitoyl Coenzyme A Hydrolase | arachidyl coenzyme A + H2O <-> arachidate + CoA + H+ | cytosol | - | menI | -

Genes: STAHO0001_RS06705, STAHO0001_RS04425, STAHO0001_RS01065, STAHO0001_RS01060, STAHO0001_RS01170, STAHO0001_RS04745, WP_002448910.1, WP_002448563.1, STAHO0001_RS02680, menI